One subsystem of AGORA2 Lactobacillus paracasei UCD174, a genome-scale metabolic model of Lactobacillus paracasei UCD174, version 2.01: 174 reactions and 167 genes (part 2 of 2).
Reactions are grouped by the subsystem they have in other AGORA2 strains.

81. Glycyl-L-tyrosine transport via ABC system
   ATP [cytoplasm] + Glycyl-L-tyrosine [extracellular] + Water [cytoplasm] → ADP [cytoplasm] + Glycyl-L-tyrosine [cytoplasm] + proton [cytoplasm] + hydrogenphosphate [cytoplasm]
   Genes: LCAUCD174_RS06335 or LCAUCD174_RS03940 or LCAUCD174_RS04950 or LCAUCD174_RS03930 or LCAUCD174_RS06345 or LCAUCD174_RS04935 or LCAUCD174_RS06330 or LCAUCD174_RS03935 or LCAUCD174_RS04945 or LCAUCD174_RS03920 or LCAUCD174_RS00785 or LCAUCD174_RS04925 or LCAUCD174_RS06350 or LCAUCD174_RS12270 or LCAUCD174_RS08370 or LCAUCD174_RS12925
   MetaNetX MNXR29611

82. Glycine Reversible Transport via Proton Symport
   Glycine [extracellular] + proton [extracellular] ⇌ Glycine [cytoplasm] + proton [cytoplasm]
   Genes: 1051659.3.1088_7.peg
   MetaNetX MNXR100368

83. H2O Transport via Diffusion
   Water [extracellular] ⇌ Water [cytoplasm]
   MetaNetX MNXR98641

84. Heme transport via ABC system, EC 3.6.3.41
   ATP [cytoplasm] + Water [cytoplasm] + Protoheme [extracellular] → ADP [cytoplasm] + proton [cytoplasm] + Protoheme [cytoplasm] + hydrogenphosphate [cytoplasm]
   MetaNetX MNXR76153

85. hexanesulfonate transport via ABC system
   ATP [cytoplasm] + Water [cytoplasm] + hexanesulfonate [extracellular] → ADP [cytoplasm] + proton [cytoplasm] + hexanesulfonate [cytoplasm] + hydrogenphosphate [cytoplasm]
   Genes: LCAUCD174_RS02140 and unknown gene and LCAUCD174_RS02135
   MetaNetX MNXR79916

86. Mercury (Hg+2) ABC transporter
   ATP [cytoplasm] + Water [cytoplasm] + Hg2+ [cytoplasm] → ADP [cytoplasm] + proton [cytoplasm] + Hg2+ [extracellular] + hydrogenphosphate [cytoplasm]
   Genes: LCAUCD174_RS00775 or LCAUCD174_RS05640 or LCAUCD174_RS13385 or LCAUCD174_RS13175
   MetaNetX MNXR2956

87. Transport of L-Histidine by Y+ Transporter
   L-histidine [cytoplasm] ⇌ L-histidine [extracellular]
   Genes: 1051659.3.662_16.peg

88. Hydroxymethylpyrimidine transport via ABC
   4-Amino-5-hydroxymethyl-2-methylpyrimidine [extracellular] + ATP [cytoplasm] + Water [cytoplasm] → 4-Amino-5-hydroxymethyl-2-methylpyrimidine [cytoplasm] + ADP [cytoplasm] + proton [cytoplasm] + hydrogenphosphate [cytoplasm]
   Genes: 1051659.3.416_26.peg or 1051659.3.417_29.peg or 1051659.3.418_28.peg or 1051659.3.419_28.peg

89. L-isoleucine transport via ABC system
   ATP [cytoplasm] + Water [cytoplasm] + L-isoleucine [extracellular] → ADP [cytoplasm] + proton [cytoplasm] + L-isoleucine [cytoplasm] + hydrogenphosphate [cytoplasm]
   Genes: 1051659.3.365_22.peg or 1051659.3.366_23.peg or 1051659.3.367_26.peg or 1051659.3.368_25.peg or 1051659.3.369_24.peg
   MetaNetX MNXR3094

90. L-isoleucine reversible transport via proton symport
   proton [extracellular] + L-isoleucine [extracellular] ⇌ proton [cytoplasm] + L-isoleucine [cytoplasm]
   Genes: LCAUCD174_RS12575 or WP_003593285.1 or LCAUCD174_RS11470
   MetaNetX MNXR3095

91. Transport of L-Isoleucine  via Sodium Symport
   L-isoleucine [extracellular] + Sodium [extracellular] → L-isoleucine [cytoplasm] + Sodium [cytoplasm]
   Genes: 1051659.3.351_27.peg or 1051659.3.611_27.peg
   MetaNetX MNXR100823

92. Transport of Inositol via Proton Symport, EC 2.6.1.42
   proton [extracellular] + myo-inositol [extracellular] ⇌ proton [cytoplasm] + myo-inositol [cytoplasm]
   Genes: LCAUCD174_RS05570
   MetaNetX MNXR3112

93. isethionate transport via ABC system
   ATP [cytoplasm] + Water [cytoplasm] + Isethionic acid [extracellular] → ADP [cytoplasm] + proton [cytoplasm] + Isethionic acid [cytoplasm] + hydrogenphosphate [cytoplasm]
   Genes: unknown gene and LCAUCD174_RS02135 and LCAUCD174_RS02140
   MetaNetX MNXR3136

94. lactose transport via ABC system (import)
   ATP [cytoplasm] + Water [cytoplasm] + Lactose [extracellular] → ADP [cytoplasm] + proton [cytoplasm] + Lactose [cytoplasm] + hydrogenphosphate [cytoplasm]
   MetaNetX MNXR3207

95. L-cysteate transport via ABC system
   L-cysteate(1-) [extracellular] + ATP [cytoplasm] + Water [cytoplasm] → L-cysteate(1-) [cytoplasm] + ADP [cytoplasm] + proton [cytoplasm] + hydrogenphosphate [cytoplasm]
   Genes: LCAUCD174_RS02140 and LCAUCD174_RS02135 and unknown gene
   MetaNetX MNXR27800

96. L-leucine transport via ABC system
   ATP [cytoplasm] + Water [cytoplasm] + L-leucine [extracellular] → ADP [cytoplasm] + proton [cytoplasm] + L-leucine [cytoplasm] + hydrogenphosphate [cytoplasm]
   Genes: 1051659.3.365_22.peg or 1051659.3.366_23.peg or 1051659.3.367_26.peg or 1051659.3.368_25.peg or 1051659.3.369_24.peg
   MetaNetX MNXR3222

97. L-leucine reversible transport via proton symport
   proton [extracellular] + L-leucine [extracellular] ⇌ proton [cytoplasm] + L-leucine [cytoplasm]
   Genes: LCAUCD174_RS11470 or WP_003593285.1 or LCAUCD174_RS12575
   MetaNetX MNXR3223

98. Transport of L-Leucine via Sodium Symport
   L-leucine [extracellular] + Sodium [extracellular] → L-leucine [cytoplasm] + Sodium [cytoplasm]
   Genes: 1051659.3.351_27.peg or 1051659.3.611_27.peg
   MetaNetX MNXR101056

99. L-lysine reversible transport via proton symport
   proton [extracellular] + L-lysine [extracellular] ⇌ proton [cytoplasm] + L-lysine [cytoplasm]
   Genes: 1051659.3.3122_25.peg
   MetaNetX MNXR3355

100. L-Lactate Reversible Transport via Proton Symport
   proton [extracellular] + L-lactate [extracellular] ⇌ proton [cytoplasm] + L-lactate [cytoplasm]
   MetaNetX MNXR101277

101. maltohexaose transport via ABC system
   ATP [cytoplasm] + Water [cytoplasm] + Maltohexaose [extracellular] → ADP [cytoplasm] + proton [cytoplasm] + Maltohexaose [cytoplasm] + hydrogenphosphate [cytoplasm]
   Genes: LCAUCD174_RS09490
   MetaNetX MNXR55687

102. Maltotriose transport via ABC system, EC 3.6.3
   ATP [cytoplasm] + Water [cytoplasm] + maltotriose [extracellular] → ADP [cytoplasm] + proton [cytoplasm] + maltotriose [cytoplasm] + hydrogenphosphate [cytoplasm]
   Genes: unknown genes and LCAUCD174_RS09490
   MetaNetX MNXR55689

103. maltose transport via ABC system, EC 3.6.3.19
   ATP [cytoplasm] + Water [cytoplasm] + Maltose [extracellular] → ADP [cytoplasm] + proton [cytoplasm] + Maltose [cytoplasm] + hydrogenphosphate [cytoplasm]
   Genes: LCAUCD174_RS09490 or LCAUCD174_RS09490
   MetaNetX MNXR3403

104. maltose transport via PEP:Pyr PTS
   Maltose [extracellular] + Phosphoenolpyruvate [cytoplasm] → Maltose 6-phosphate [cytoplasm] + Pyruvate [cytoplasm]
   Genes: unknown genes and LCAUCD174_RS05565
   MetaNetX MNXR3404

105. mannotriose transport via ABC transporter
   ATP [cytoplasm] + Water [cytoplasm] + mannotriose (beta-1,4) [extracellular] → ADP [cytoplasm] + proton [cytoplasm] + mannotriose (beta-1,4) [cytoplasm] + hydrogenphosphate [cytoplasm]

106. D-mannose transport via PEP:Pyr PTS
   D-Mannose [extracellular] + Phosphoenolpyruvate [cytoplasm] → D-Mannose 6-phosphate [cytoplasm] + Pyruvate [cytoplasm]
   Genes: LCAUCD174_RS00645 or LCAUCD174_RS00305 or ((LCAUCD174_RS00635 or LCAUCD174_RS0115500 or LCAUCD174_RS12040) and (LCAUCD174_RS00635 or LCAUCD174_RS00315) and (LCAUCD174_RS00640 or LCAUCD174_RS01035) and LCAUCD174_RS05565 and unknown gene)
   MetaNetX MNXR3429

107. Melibiose transport in via symport, reversible
   proton [extracellular] + Melibiose [extracellular] ⇌ proton [cytoplasm] + Melibiose [cytoplasm]
   Genes: LCAUCD174_RS05295
   MetaNetX MNXR3479

108. L-methionyl-L-alanine transport via ABC system
   ATP [cytoplasm] + Water [cytoplasm] + L-methionyl-L-alanine [extracellular] → ADP [cytoplasm] + proton [cytoplasm] + L-methionyl-L-alanine [cytoplasm] + hydrogenphosphate [cytoplasm]
   Genes: LCAUCD174_RS04950 or LCAUCD174_RS03940 or LCAUCD174_RS06335 or LCAUCD174_RS06345 or LCAUCD174_RS04935 or LCAUCD174_RS03930 or LCAUCD174_RS04945 or LCAUCD174_RS06330 or LCAUCD174_RS03935 or LCAUCD174_RS08370 or LCAUCD174_RS12925 or LCAUCD174_RS12270 or LCAUCD174_RS04925 or LCAUCD174_RS06350 or LCAUCD174_RS00785 or LCAUCD174_RS03920
   MetaNetX MNXR79907

109. D-methionine transport via ABC system
   ATP [cytoplasm] + Water [cytoplasm] + D-Methionine [extracellular] → ADP [cytoplasm] + proton [cytoplasm] + D-Methionine [cytoplasm] + hydrogenphosphate [cytoplasm]
   Genes: unknown gene and LCAUCD174_RS08510 and (LCAUCD174_RS08525 or LCAUCD174_RS12020 or LCAUCD174_RS08520)
   MetaNetX MNXR3489

110. L-methionine S-oxide transport via ABC system
   ATP [cytoplasm] + Water [cytoplasm] + L-Methionine Sulfoxide [extracellular] → ADP [cytoplasm] + proton [cytoplasm] + L-Methionine Sulfoxide [cytoplasm] + hydrogenphosphate [cytoplasm]
   Genes: unknown gene and LCAUCD174_RS08510 and (LCAUCD174_RS08520 or LCAUCD174_RS12020 or LCAUCD174_RS08525)
   MetaNetX MNXR3496

111. L-methionine R-oxide transport via ABC system
   ATP [cytoplasm] + Water [cytoplasm] + L-methionine-R-sulfoxide [extracellular] → ADP [cytoplasm] + proton [cytoplasm] + L-methionine-R-sulfoxide [cytoplasm] + hydrogenphosphate [cytoplasm]
   Genes: unknown gene and LCAUCD174_RS08510 and (LCAUCD174_RS08525 or LCAUCD174_RS12020 or LCAUCD174_RS08520)
   MetaNetX MNXR27805

112. L-methionine transport via ABC system
   ATP [cytoplasm] + Water [cytoplasm] + L-methionine [extracellular] → ADP [cytoplasm] + proton [cytoplasm] + L-methionine [cytoplasm] + hydrogenphosphate [cytoplasm]
   Genes: 1051659.3.1262_25.peg or 1051659.3.1263_25.peg or 1051659.3.1264_23.peg or 1051659.3.1265_24.peg or 1051659.3.475_25.peg or 1051659.3.720_23.peg
   MetaNetX MNXR3503

113. Menaquinone secretion (menaquinone 7)
   Menaquinone 7 [extracellular] → Menaquinone 7 [cytoplasm]
   MetaNetX MNXR80882

114. mannitol transport via PEP:Pyr PTS
   D-Mannitol [extracellular] + Phosphoenolpyruvate [cytoplasm] → D-Mannitol 1-phosphate [cytoplasm] + Pyruvate [cytoplasm]
   Genes: unknown gene and LCAUCD174_RS14000 and LCAUCD174_RS05565 and LCAUCD174_RS14000 and LCAUCD174_RS14010
   MetaNetX MNXR38088

115. manganese transport via ABC system, EC 3.6.3.35
   ATP [cytoplasm] + Water [cytoplasm] + Mn2+ [extracellular] → ADP [cytoplasm] + proton [cytoplasm] + Mn2+ [cytoplasm] + hydrogenphosphate [cytoplasm]
   Genes: LCAUCD174_RS02260 and LCAUCD174_RS02255 and LCAUCD174_RS02250 and unknown gene
   MetaNetX MNXR19986

116. manganese transport in via proton symport
   proton [extracellular] + Mn2+ [extracellular] → proton [cytoplasm] + Mn2+ [cytoplasm]
   Genes: LCAUCD174_RS13790 or LCAUCD174_RS04260 or LCAUCD174_RS04330 or LCAUCD174_RS02300
   MetaNetX MNXR69476

117. MOPS transport via ABC system
   ATP [cytoplasm] + Water [cytoplasm] + 3-(n-Morpholino)Propanesulfonic Acid [extracellular] → ADP [cytoplasm] + proton [cytoplasm] + 3-(n-Morpholino)Propanesulfonic Acid [cytoplasm] + hydrogenphosphate [cytoplasm]
   Genes: unknown gene and LCAUCD174_RS02135 and LCAUCD174_RS02140
   MetaNetX MNXR79918

118. methanesulfonate transport via ABC system (periplasm)
   ATP [cytoplasm] + Water [cytoplasm] + methanesulfonate [extracellular] → ADP [cytoplasm] + proton [cytoplasm] + methanesulfonate [cytoplasm] + hydrogenphosphate [cytoplasm]
   Genes: LCAUCD174_RS02140 and LCAUCD174_RS02135 and unknown gene
   MetaNetX MNXR3635

119. Transport of Thf, Extracellular
   5-Methyltetrahydrofolate [cytoplasm] → 5-Methyltetrahydrofolate [extracellular]

120. Nicotinic acid transport by proton symport reversible
   proton [cytoplasm] + Nicotinate [cytoplasm] ⇌ proton [extracellular] + Nicotinate [extracellular]

121. sodium transport out via proton antiport
   proton [extracellular] + Sodium [cytoplasm] → proton [cytoplasm] + Sodium [extracellular]
   Genes: LCAUCD174_RS11135 or WP_003593455.1 or (unknown gene and (LCAUCD174_RS11135 or WP_003593455.1))

122. Nicotinamide transport by proton symport reversible
   proton [cytoplasm] + Nicotinamide [cytoplasm] ⇌ proton [extracellular] + Nicotinamide [extracellular]
   MetaNetX MNXR29121

123. Transport of Ammonium ion, EC 3.2.1.18
   Ammonium [extracellular] ⇌ Ammonium [cytoplasm]
   MetaNetX MNXR82602

124. O2 transport in via diffusion
   O2 [extracellular] → O2 [cytoplasm]

125. Octadecanoate transport via proton symport
   proton [extracellular] + octadecanoate (n-C18:0) [extracellular] → proton [cytoplasm] + octadecanoate (n-C18:0) [cytoplasm]
   MetaNetX MNXR3943

126. Orotate Transporter
   proton [extracellular] + Orotate [extracellular] → proton [cytoplasm] + Orotate [cytoplasm]

127. Lead (Pb+2) ABC transporter
   ATP [cytoplasm] + Water [cytoplasm] + Lead [cytoplasm] → ADP [cytoplasm] + proton [cytoplasm] + Lead [extracellular] + hydrogenphosphate [cytoplasm]
   Genes: LCAUCD174_RS05640 or LCAUCD174_RS00775 or LCAUCD174_RS13175 or LCAUCD174_RS13385
   MetaNetX MNXR94339

128. L-phenylalanine reversible transport via proton symport
   proton [extracellular] + L-phenylalanine [extracellular] ⇌ proton [cytoplasm] + L-phenylalanine [cytoplasm]
   MetaNetX MNXR29122

129. phosphate transport via ABC system, EC 3.6.3.27
   ATP [cytoplasm] + Water [cytoplasm] + hydrogenphosphate [extracellular] → ADP [cytoplasm] + proton [cytoplasm] + 2 hydrogenphosphate [cytoplasm]
   Genes: LCAUCD174_RS09740 and LCAUCD174_RS09735 and (LCAUCD174_RS08065 or LCAUCD174_RS09745) and (LCAUCD174_RS09730 or LCAUCD174_RS09725)
   MetaNetX MNXR4293

130. Pantothenate transport via ECF transporter
   ATP [cytoplasm] + Water [cytoplasm] + (R)-Pantothenate [extracellular] → ADP [cytoplasm] + proton [cytoplasm] + hydrogenphosphate [cytoplasm] + (R)-Pantothenate [cytoplasm]

131. L-proline transport via ABC system
   ATP [cytoplasm] + Water [cytoplasm] + L-proline [extracellular] → ADP [cytoplasm] + proton [cytoplasm] + hydrogenphosphate [cytoplasm] + L-proline [cytoplasm]
   Genes: LCAUCD174_RS01350 or LCAUCD174_RS01345
   MetaNetX MNXR4453

132. Putrescine-ABC transport, EC 3.6.3.31
   ATP [cytoplasm] + Water [cytoplasm] + Putrescine [extracellular] → ADP [cytoplasm] + proton [cytoplasm] + hydrogenphosphate [cytoplasm] + Putrescine [cytoplasm]
   Genes: unknown gene and LCAUCD174_RS09410 and LCAUCD174_RS09405 and LCAUCD174_RS09415 and unknown gene and LCAUCD174_RS09420 and unknown gene
   MetaNetX MNXR29076

133. Pyridoxamine transport via ECF transporter
   ATP [cytoplasm] + Water [cytoplasm] + Pyridoxamine [extracellular] → ADP [cytoplasm] + proton [cytoplasm] + hydrogenphosphate [cytoplasm] + Pyridoxamine [cytoplasm]

134. Pyridoxine transport via ECF transporter
   ATP [cytoplasm] + Water [cytoplasm] + Pyridoxine [extracellular] → ADP [cytoplasm] + proton [cytoplasm] + hydrogenphosphate [cytoplasm] + Pyridoxine [cytoplasm]
   Genes: 1051659.3.640_17.peg

135. Pyridoxal transport via ECF transporter
   ATP [cytoplasm] + Water [cytoplasm] + Pyridoxal [extracellular] → ADP [cytoplasm] + proton [cytoplasm] + hydrogenphosphate [cytoplasm] + Pyridoxal [cytoplasm]

136. Ubiquinone-8 uptake via ABC transporter
   ATP [cytoplasm] + Water [cytoplasm] + Ubiquinone-8 [extracellular] → ADP [cytoplasm] + proton [cytoplasm] + hydrogenphosphate [cytoplasm] + Ubiquinone-8 [cytoplasm]

137. riboflavin transport in via proton symport reversible
   proton [extracellular] + Riboflavin [extracellular] ⇌ proton [cytoplasm] + Riboflavin [cytoplasm]
   MetaNetX MNXR4624

138. Riboflavin Transport (ATP Dependent)
   ATP [cytoplasm] + Water [cytoplasm] + Riboflavin [extracellular] → ADP [cytoplasm] + proton [cytoplasm] + hydrogenphosphate [cytoplasm] + Riboflavin [cytoplasm]
   Genes: 1051659.3.1457.peg
   MetaNetX MNXR104031

139. salicin transport via PEP:Pyr PTS
   Phosphoenolpyruvate [cytoplasm] + Salicin [extracellular] → Pyruvate [cytoplasm] + Salicin 6-phosphate [cytoplasm]
   Genes: LCAUCD174_RS05565 and (LCAUCD174_RS08945 or LCAUCD174_RS03355) and (LCAUCD174_RS03355 or LCAUCD174_RS08945) and unknown gene and (LCAUCD174_RS08945 or LCAUCD174_RS03355)
   MetaNetX MNXR55898

140. D sorbitol transport via PEPPyr PTS
   Phosphoenolpyruvate [cytoplasm] + D-glucitol [extracellular] → Pyruvate [cytoplasm] + D-Sorbitol 6-phosphate [cytoplasm]
   Genes: LCAUCD174_RS05990 and LCAUCD174_RS05565 and LCAUCD174_RS05985 and unknown gene and LCAUCD174_RS05995
   MetaNetX MNXR4785

141. L-serine reversible transport via proton symport
   proton [extracellular] + L-serine [extracellular] ⇌ proton [cytoplasm] + L-serine [cytoplasm]
   Genes: LCAUCD174_RS09270
   MetaNetX MNXR104352

142. Siroheme transport via ABC system
   ATP [cytoplasm] + Water [cytoplasm] + Siroheme [extracellular] → ADP [cytoplasm] + proton [cytoplasm] + hydrogenphosphate [cytoplasm] + Siroheme [cytoplasm]

143. sulfate transport in via proton symport
   proton [extracellular] + sulfate [extracellular] ⇌ proton [cytoplasm] + sulfate [cytoplasm]
   MetaNetX MNXR4870

144. spermidine transport via ABC system, EC 3.6.3.31
   ATP [cytoplasm] + Water [cytoplasm] + Spermidine [extracellular] → ADP [cytoplasm] + proton [cytoplasm] + hydrogenphosphate [cytoplasm] + Spermidine [cytoplasm]
   Genes: unknown gene and LCAUCD174_RS09410 and LCAUCD174_RS09405 and LCAUCD174_RS09415 and LCAUCD174_RS09420 and unknown genes
   MetaNetX MNXR29075

145. stachyose transport via ABC system (import)
   ATP [cytoplasm] + Water [cytoplasm] + Stachyose [extracellular] → ADP [cytoplasm] + proton [cytoplasm] + hydrogenphosphate [cytoplasm] + Stachyose [cytoplasm]

146. Succinate transport via diffusion
   Succinate [cytoplasm] ⇌ Succinate [extracellular]

147. sucrose transport via PEP:Pyr PTS, EC 2.7.1.69
   Phosphoenolpyruvate [cytoplasm] + Sucrose [extracellular] → Pyruvate [cytoplasm] + Sucrose 6-phosphate [cytoplasm]
   Genes: LCAUCD174_RS03765 and LCAUCD174_RS05565 and unknown gene and LCAUCD174_RS03765
   MetaNetX MNXR4963

148. sulfoacetate transport via ABC system
   ATP [cytoplasm] + Water [cytoplasm] + sulfoacetate [extracellular] → ADP [cytoplasm] + proton [cytoplasm] + hydrogenphosphate [cytoplasm] + sulfoacetate [cytoplasm]
   Genes: LCAUCD174_RS02140 and LCAUCD174_RS02135 and unknown gene
   MetaNetX MNXR4964

149. D-Tagatose transport via ABC system
   ATP [cytoplasm] + Water [cytoplasm] + D-tagatose [extracellular] → ADP [cytoplasm] + proton [cytoplasm] + hydrogenphosphate [cytoplasm] + D-tagatose [cytoplasm]

150. taurine transport via ABC system, EC 3.6.3.36
   ATP [cytoplasm] + Water [cytoplasm] + Taurine [extracellular] → ADP [cytoplasm] + proton [cytoplasm] + hydrogenphosphate [cytoplasm] + Taurine [cytoplasm]
   Genes: (LCAUCD174_RS02140 and LCAUCD174_RS02135 and unknown gene) or LCAUCD174_RS02155
   MetaNetX MNXR4988

151. Tetrahydrofolate secretion
   5,6,7,8-Tetrahydrofolate [cytoplasm] → 5,6,7,8-Tetrahydrofolate [extracellular]

152. thiamine transport via ABC system
   ATP [cytoplasm] + Water [cytoplasm] + Thiamin [extracellular] → ADP [cytoplasm] + proton [cytoplasm] + hydrogenphosphate [cytoplasm] + Thiamin [cytoplasm]
   Genes: 1051659.3.1923.peg
   MetaNetX MNXR5051

153. Thiamine Transport in via Proton Antiport
   proton [cytoplasm] + Thiamin [extracellular] ⇌ proton [extracellular] + Thiamin [cytoplasm]
   Genes: LCAUCD174_RS03815
   MetaNetX MNXR104829

154. trehalose transport via PEP:Pyr PTS, EC 2.7.1.69
   Phosphoenolpyruvate [cytoplasm] + Trehalose [extracellular] → Pyruvate [cytoplasm] + alpha,alpha-Trehalose 6-phosphate [cytoplasm]
   Genes: unknown gene and LCAUCD174_RS05565 and (LCAUCD174_RS11150 or LCAUCD174_RS11295) and (LCAUCD174_RS11150 or LCAUCD174_RS11295)
   MetaNetX MNXR5126

155. L-tryptophan reversible transport via proton symport
   proton [extracellular] + L-tryptophan [extracellular] ⇌ proton [cytoplasm] + L-tryptophan [cytoplasm]
   MetaNetX MNXR5145

156. Thiosulfate Transport via Sodium Symport
   3 Sodium [extracellular] + thiosulfate(2-) [extracellular] ⇌ 3 Sodium [cytoplasm] + thiosulfate(2-) [cytoplasm]
   MetaNetX MNXR104967

157. L-tyrosine reversible transport via proton symport
   proton [extracellular] + L-tyrosine [extracellular] ⇌ proton [cytoplasm] + L-tyrosine [cytoplasm]
   MetaNetX MNXR5180

158. uracil transport in via proton symport
   proton [extracellular] + uracil [extracellular] → proton [cytoplasm] + uracil [cytoplasm]
   Genes: LCAUCD174_RS03815 or WP_003594506.1 or LCAUCD174_RS07030

159. Urea Transport via Facilitate Diffusion
   Urea [extracellular] ⇌ Urea [cytoplasm]
   MetaNetX MNXR105156

160. L-valine transport via ABC system
   ATP [cytoplasm] + Water [cytoplasm] + L-valine [extracellular] → ADP [cytoplasm] + proton [cytoplasm] + hydrogenphosphate [cytoplasm] + L-valine [cytoplasm]
   Genes: 1051659.3.365_22.peg or 1051659.3.366_23.peg or 1051659.3.367_26.peg or 1051659.3.368_25.peg or 1051659.3.369_24.peg
   MetaNetX MNXR5322

161. L-valine reversible transport via proton symport
   proton [extracellular] + L-valine [extracellular] ⇌ proton [cytoplasm] + L-valine [cytoplasm]
   Genes: WP_003593285.1 or LCAUCD174_RS12575 or LCAUCD174_RS11470
   MetaNetX MNXR5323

162. L-Valine Transport in via Sodium Symport
   Sodium [extracellular] + L-valine [extracellular] → Sodium [cytoplasm] + L-valine [cytoplasm]
   Genes: 1051659.3.351_27.peg or 1051659.3.611_27.peg
   MetaNetX MNXR105189

163. xanthine transport in via proton symport
   proton [extracellular] + Xanthine [extracellular] → proton [cytoplasm] + Xanthine [cytoplasm]
   Genes: 1051659.3.1175.peg

164. D-Xylose Reversible Transport
   aldehydo-D-xylose [extracellular] ⇌ aldehydo-D-xylose [cytoplasm]
   Genes: WP_003596514.1 or LCAUCD174_RS00850
   MetaNetX MNXR105270

165. Major Facilitator(MFS) TCDB:2.A.1.14.6
   Chloride [extracellular] ⇌ Chloride [cytoplasm]
   MetaNetX MNXR1218

166. Copper transport via ABC system, EC 3.6.3.4
   ATP [cytoplasm] + Cu2+ [extracellular] + Water [cytoplasm] → ADP [cytoplasm] + Cu2+ [cytoplasm] + proton [cytoplasm] + hydrogenphosphate [cytoplasm]
   Genes: LCAUCD174_RS00775 or WP_003594862.1 or LCAUCD174_RS05640 or LCAUCD174_RS13385 or LCAUCD174_RS13175
   MetaNetX MNXR19990

167. Copper export via ATPase, EC 3.6.3, 3.6.3.4
   ATP [cytoplasm] + Cu2+ [cytoplasm] + Water [cytoplasm] → ADP [cytoplasm] + Cu2+ [extracellular] + proton [cytoplasm] + hydrogenphosphate [cytoplasm]
   Genes: LCAUCD174_RS00775 or WP_003594862.1 or LCAUCD174_RS05640 or LCAUCD174_RS13385 or LCAUCD174_RS13175
   MetaNetX MNXR19990

168. Folate Transport by ABCa11
   ATP [cytoplasm] + Folate [cytoplasm] + Water [cytoplasm] → ADP [cytoplasm] + Folate [extracellular] + proton [cytoplasm] + hydrogenphosphate [cytoplasm]
   Genes: 1051659.3.2542_25.peg or 1051659.3.2771_26.peg

169. Folate transport via ECF transporter
   ATP [cytoplasm] + Folate [extracellular] + Water [cytoplasm] → ADP [cytoplasm] + Folate [cytoplasm] + proton [cytoplasm] + hydrogenphosphate [cytoplasm]

170. Folate secretion
   Folate [cytoplasm] → Folate [extracellular]

171. magnesium transport via ABC system, EC 3.6.3.2
   ATP [cytoplasm] + Water [cytoplasm] + magnesium [extracellular] → ADP [cytoplasm] + proton [cytoplasm] + magnesium [cytoplasm] + hydrogenphosphate [cytoplasm]
   MetaNetX MNXR3513

172. magnesium transport in/out via permease (no H+)
   magnesium [cytoplasm] ⇌ magnesium [extracellular]
   Genes: LCAUCD174_RS13800 or LCAUCD174_RS04325 or LCAUCD174_RS09865 or LCAUCD174_RS10745
   MetaNetX MNXR3516

173. D-ribose transport out via ABC system
   ATP [cytoplasm] + Water [cytoplasm] + D-ribose [cytoplasm] → ADP [cytoplasm] + proton [cytoplasm] + hydrogenphosphate [cytoplasm] + D-ribose [extracellular]
   Genes: LCAUCD174_RS12205 and LCAUCD174_RS12195 and LCAUCD174_RS12200 and LCAUCD174_RS12190
   MetaNetX MNXR69860

174. D-ribose transport via ABC system, EC 3.6.3.17
   ATP [cytoplasm] + Water [cytoplasm] + D-ribose [extracellular] → ADP [cytoplasm] + proton [cytoplasm] + hydrogenphosphate [cytoplasm] + D-ribose [cytoplasm]
   Genes: LCAUCD174_RS12190 and LCAUCD174_RS12195 and LCAUCD174_RS12200 and LCAUCD174_RS12205
   MetaNetX MNXR69860

Subsystem: Transport, extracellular